One subsystem of AGORA2 Bacteroides sp 4 1 36, a genome-scale metabolic model of Bacteroides sp 4 1 36, version 2.01: 18 reactions and 4 genes.

- L-alanyl-L-aspartate + Water <-> L-alanine + L-aspartate in the cytosol. Hydrolysis of L-alanyl-L-aspartate (EC 3.4.11.23), encoded by 457393.3.peg.1406 or 457393.3.peg.1773 or 457393.3.peg.3429 or 457393.3.peg.424.
- L-alanyl-L-glutamine + Water <-> L-alanine + L-glutamine in the cytosol. Hydrolysis of L-alanyl-L-glutamine (EC 3.4.11.23), encoded by 457393.3.peg.1406 or 457393.3.peg.1773 or 457393.3.peg.3429 or 457393.3.peg.424.
- L-alanyl-L-glutamate + Water <-> L-alanine + L-glutamate in the cytosol. Hydrolysis of L-alanyl-L-glutamate (EC 3.4.11.23), encoded by 457393.3.peg.1406 or 457393.3.peg.1773 or 457393.3.peg.3429 or 457393.3.peg.424.
- L-alanylglycine + Water <-> L-alanine + Glycine in the cytosol. Hydrolysis of L-alanylglycine (EC 3.4.11.23), encoded by 457393.3.peg.1406 or 457393.3.peg.1773 or 457393.3.peg.3429 or 457393.3.peg.424.
- L-alanyl-L-histidine + Water <-> L-alanine + L-histidine in the cytosol. Hydrolysis of L-alanyl-L-histidine (EC 3.4.11.23), encoded by 457393.3.peg.1406 or 457393.3.peg.1773 or 457393.3.peg.3429 or 457393.3.peg.424.
- L-alanyl-L-leucine + Water <-> L-alanine + L-leucine in the cytosol. Hydrolysis of L-alanyl-L-leucine (EC 3.4.11.23), encoded by 457393.3.peg.1406 or 457393.3.peg.1773 or 457393.3.peg.3429 or 457393.3.peg.424.
- L-alanyl-L-threonine + Water <-> L-alanine + L-threonine in the cytosol. Hydrolysis of L-alanyl-L-threonine (EC 3.4.11.23), encoded by 457393.3.peg.1406 or 457393.3.peg.1773 or 457393.3.peg.3429 or 457393.3.peg.424.
- Water + L-methionyl-L-alanine <-> L-alanine + L-methionine in the cytosol. Hydrolysis of L-methionyl-L-alanine (EC 3.4.11.23), encoded by 457393.3.peg.1406 or 457393.3.peg.1773 or 457393.3.peg.3429 or 457393.3.peg.424.
- Glycyl-L-methionine + Water <-> Glycine + L-methionine in the cytosol. Hydrolysis of Glycyl-L-methionine (EC 3.4.11.23), encoded by 457393.3.peg.1406 or 457393.3.peg.1773 or 457393.3.peg.3429 or 457393.3.peg.424.
- Glycyl-L-asparagine + Water <-> L-asparagine + Glycine in the cytosol. Hydrolysis of Glycyl-L-asparagine (EC 3.4.11.23), encoded by 457393.3.peg.1406 or 457393.3.peg.1773 or 457393.3.peg.3429 or 457393.3.peg.424.
- Glycyl-L-aspartate + Water <-> L-aspartate + Glycine in the cytosol. Hydrolysis of Glycyl-L-aspartate (EC 3.4.11.23), encoded by 457393.3.peg.1406 or 457393.3.peg.1773 or 457393.3.peg.3429 or 457393.3.peg.424.
- Glycyl-L-glutamine + Water <-> L-glutamine + Glycine in the cytosol. Hydrolysis of Glycyl-L-glutamine (EC 3.4.11.23), encoded by 457393.3.peg.1406 or 457393.3.peg.1773 or 457393.3.peg.3429 or 457393.3.peg.424.
- Glycyl-L-glutamate + Water <-> L-glutamate + Glycine in the cytosol. Hydrolysis of Glycyl-L-glutamate (EC 3.4.11.23), encoded by 457393.3.peg.1406 or 457393.3.peg.1773 or 457393.3.peg.3429 or 457393.3.peg.424.
- Glycylleucine + Water <-> Glycine + L-leucine in the cytosol. Hydrolysis of Glycylleucine (EC 3.4.11.2), encoded by 457393.3.peg.1406 or 457393.3.peg.1773 or 457393.3.peg.3429 or 457393.3.peg.424.
- Glycylphenylalanine + Water <-> Glycine + L-phenylalanine in the cytosol. Hydrolysis of Glycylphenylalanine (EC 3.4.11.2), encoded by 457393.3.peg.1406 or 457393.3.peg.1773 or 457393.3.peg.3429 or 457393.3.peg.424.
- Glycylproline + Water <-> Glycine + L-proline in the cytosol. Hydrolysis of Prolylglycine (EC 3.4.13.18), encoded by 457393.3.peg.1406 or 457393.3.peg.1773 or 457393.3.peg.3429 or 457393.3.peg.424.
- Glycyl-L-tyrosine + Water <-> Glycine + L-tyrosine in the cytosol. Hydrolysis of Glycyl-L-tyrosine (EC 3.4.11.23), encoded by 457393.3.peg.1406 or 457393.3.peg.1773 or 457393.3.peg.3429 or 457393.3.peg.424.
- Gly-Cys + Water -> L-cysteine + Glycine in the cytosol. Gly-Cys aminopeptidase, encoded by 457393.3.peg.1406 or 457393.3.peg.1773 or 457393.3.peg.3429 or 457393.3.peg.424.

Genes: 457393.3.peg.1406, 457393.3.peg.1773, 457393.3.peg.3429, 457393.3.peg.424

Subsystem: Peptide metabolism